AGORA2 Ruminococcaceae nov ERR1022313: Aminosugar metabolism
Organism: Ruminococcaceae nov ERR1022313
12 reactions and 22 genes.

1. N-Acetylglucosamine-6-Phosphate Deacetylase (AGDC), EC 3.5.1.25
   N-acetyl-D-glucosamine 6-phosphate(2-) + H2O -> Acetate + D-Glucosamine 6-phosphate  (cytosol)
   Genes: ERR1022313.contigs.RAST.CDS.5233

2. Glucosamine-6-Phosphate Deaminase (G6PDA), EC 3.5.99.6
   D-Glucosamine 6-phosphate + H2O -> D-Fructose 6-phosphate + Ammonium  (cytosol)
   Genes: ERR1022313.contigs.RAST.CDS.3483

3. Glutamine-Fructose-6-Phosphate Transaminase (GF6PTA), EC 2.6.1.16
   D-Fructose 6-phosphate + L-glutamine -> D-Glucosamine 6-phosphate + L-glutamate  (cytosol)
   Genes: ERR1022313.contigs.RAST.CDS.278 or ERR1022313.contigs.RAST.CDS.5191 or ERR1022313.contigs.RAST.CDS.568

4. Hexosaminidase (AHEXASE3), EC 3.2.1.52
   N,N-diacetylchitobiose + H2O <-> 2 N-acetyl-D-glucosamine  (cytosol)
   Genes: ERR1022313.contigs.RAST.CDS.3852 or ERR1022313.contigs.RAST.CDS.1017

5. N-Acetylglucosamine 2-Epimerase (ACGAM2E), EC 5.1.3.8
   N-acetyl-D-glucosamine <-> N-acetyl-D-mannosamine  (cytosol)
   Genes: ERR1022313.contigs.RAST.CDS.585 or ERR1022313.contigs.RAST.CDS.5583

6. CDPglucose 4,6-hydro-lyase (CDPGHL), EC 4.2.1.45
   CDPglucose -> CDP-4-dehydro-6-deoxy-D-glucose + H2O  (cytosol)
   Genes: ERR1022313.contigs.RAST.CDS.3283

7. UDP-N-Acetylglucosamine Diphosphorylase (UAGDP), EC 2.7.7.23
   N-Acetyl-D-glucosamine 1-phosphate + H+ + UTP -> Diphosphate + UDP-N-acetyl-alpha-D-glucosamine(2-)  (cytosol)
   Genes: (ERR1022313.contigs.RAST.CDS.2917 or ERR1022313.contigs.RAST.CDS.191) and (ERR1022313.contigs.RAST.CDS.191 or ERR1022313.contigs.RAST.CDS.2917)

8. UDP-N-acetylglucosamine 2-epimerase (UAG2E), EC 5.1.3.14
   UDP-N-acetyl-alpha-D-glucosamine(2-) <-> UDP-N-acetyl-D-mannosamine  (cytosol)

9. beta-1,4-N-acetylmannosaminyltransferase (UACMAMAT), EC 2.4.1.187
   UDP-N-acetyl-D-mannosamine + Undecaprenyl diphospho N-acetyl-glucosamine <-> N-Acetyl-beta-D-mannosaminyl-1,4-N-acetyl-D- glucosaminyldiphosphoundecaprenol + H+ + UDP  (cytosol)

10. UDP-N-Acetylglucosamine 4-Epimerase (UAG4E), EC 5.1.3.7
   UDP-N-acetyl-alpha-D-glucosamine(2-) <-> UDP-N-acetyl-D-galactosamine(2-)  (cytosol)
   Genes: ERR1022313.contigs.RAST.CDS.2123 or ERR1022313.contigs.RAST.CDS.3985 or ERR1022313.contigs.RAST.CDS.3282 or ERR1022313.contigs.RAST.CDS.1617

11. UDP-N-acetylglucosamine 1-carboxyvinyltransferase (EC 2.5.1.7) (UAGCVT_r)
   Phosphoenolpyruvate + UDP-N-acetyl-alpha-D-glucosamine(2-) <-> phosphate + UDP-N-acetyl-3-O-(1-carboxyvinyl)-D-glucosamine  (cytosol)
   Genes: ERR1022313.contigs.RAST.CDS.2701 or ERR1022313.contigs.RAST.CDS.5214 or ERR1022313.contigs.RAST.CDS.5488 or ERR1022313.contigs.RAST.CDS.236

12. UDPgalactopyranose mutase (UDPGALM), EC 5.4.99.9
   UDP-D-galactose(2-) -> UDP-D-galacto-1,4-furanose  (cytosol)
   Genes: ERR1022313.contigs.RAST.CDS.3516 or ERR1022313.contigs.RAST.CDS.3280